One subsystem of HOP62 (SysBioChalmers/EnzymeConstrained_humanModels), a genome-scale metabolic model of Homo sapiens: 8 reactions and 7 genes.

1. HMR_7128, EC 2.7.7.4
   ATP + H+ + selenate → adenylylselenate + PPi  (cytosol)
   Genes: PAPSS1 or PAPSS2

2. HMR_7129, EC 2.7.1.25
   adenylylselenate + ATP → 3-phosphoadenylylselenate + ADP + H+  (cytosol)
   Genes: PAPSS1 or PAPSS2

3. HMR_7130
   3-phosphoadenylylselenate + NADPH → H+ + NADP+ + PAP + selenite  (cytosol)

4. HMR_7131, EC 1.8.1.9
   4 H+ + 3 NADPH + selenite ⇌ 3 H2O + 3 NADP+ + selenide  (cytosol)
   Genes: TXNRD2 or TXNRD3 or TXNRD1

5. HMR_7133, EC 4.4.1.16
   alanine + H+ + pyridoxal-phosphate + selenide ⇌ pyridoxine-phosphate + selenocysteine  (cytosol)
   Genes: SCLY

6. HMR_7140, EC 2.1.1.9
   H+ + SAH + se-methyl-L-selenocysteine ⇌ SAM + selenocysteine  (cytosol)

7. HMR_7137, EC 4.4.1.1
   H2O + selenomethionine ⇌ 2-oxobutyrate + H+ + methaneselenol + NH3  (cytosol)
   Genes: CTH

8. HMR_7141, EC 4.4.1.16
   H2O + se-methyl-L-selenocysteine → H+ + methaneselenol + NH3 + pyruvate  (cytosol)
   Genes: SCLY

Subsystem: Metabolism of other amino acids